# Serine Biosynthesis and Metabolism (SMP0399301)

Organism: Bacteroides sp. 3_2_5
Category: Metabolite Pathway / Metabolic
Propagated by homology from SMP0000829

## Description
Serine biosynthesis is a major metabolic pathway in E. coli. Its end product, serine, is not only used in protein synthesis, but also as a precursor for the biosynthesis of glycine, cysteine, tryptophan, and phospholipids. In addition, it directly or indirectly serves as a source of one-carbon units for the biosynthesis of various compounds. The biosynthesis of serine starts with 3-phosphoglyceric acid being metabolized by a NAD driven D-3-phosphoglycerate dehydrogenase / α-ketoglutarate reductase resulting in the release of a NADH, a hydrogen ion and a phosphohydroxypyruvic acid. The latter compound then interacts with an L-glutamic acid through a 3-phosphoserine aminotransferase / phosphohydroxythreonine aminotransferase resulting in oxoglutaric acid and DL-D-phosphoserine. The DL-D-phosphoserine can also be imported into the cytoplasm through a phosphonate ABC transporter. The DL-D-phosphoserine is dephosphorylated by interacting with a water molecule through a phosphoserine phosphatase resulting in the release of a phosphate and an L-serine L-serine is then metabolized by being dehydrated through either a L-serine dehydratase 2 or a L-serine dehydratase 1 resulting in the release of a water molecule, a hydrogen ion and a 2-aminoacrylic acid. The latter compound is an isomer of a 2-iminopropanoate which reacts spontaneously with a water molecule and a hydrogen ion resulting in the release of Ammonium and pyruvic acid. Pyruvic acid then interacts with a coenzyme A through a NAD driven pyruvate dehydrogenase complex resulting in the release of a NADH, a carbon dioxide and an acetyl-CoA.